Pentose phosphate pathway in Mycoplasma agalactiae (strain PG2)
Subsystem of Path2Models BMID000000141876, a genome-scale metabolic model of Mycoplasma agalactiae (strain PG2). It holds 19 reactions and 20 genes.
The model assigns no subsystems; reactions are grouped by the KEGG pathway of their KEGG reaction, so a group may be only a fragment of its pathway. Arrows are two-way because the pipeline did not curate directions.

- D-fructofuranose 1,6-bisphosphate(4-) <=> D-glyceraldehyde 3-phosphate + glycerone phosphate in the intracellular. D-fructose-1,6-bisphosphate D-glyceraldehyde-3-phosphate-lyase (glycerone-phosphate-forming) (EC 4.1.2.13), encoded by fba or MetaCyc_GC0J_84_MONOMER.
- D-glyceraldehyde 3-phosphate + acetaldehyde <=> 2-deoxy-D-ribofuranose 5-phosphate(2-) in the intracellular. 2-deoxy-D-ribose-5-phosphate acetaldehyde-lyase (D-glyceraldehyde-3-phosphate-forming) (EC 4.1.2.4), encoded by deoC or MetaCyc_GC0J_562_MONOMER.
- 2-deoxy-alpha-D-ribose 1-phosphate(2-) <=> 2-deoxy-D-ribofuranose 5-phosphate(2-) in the intracellular. 2-deoxy-D-ribose 1-phosphate 1,5-phosphomutase (EC 5.4.2.7), encoded by MAG_RS01465 or MetaCyc_GC0J_294_MONOMER.
- sedoheptulose 7-phosphate(2-) + D-glyceraldehyde 3-phosphate <=> D-xylulose 5-phosphate(2-) + D-ribose 5-phosphate in the intracellular. Sedoheptulose-7-phosphate:D-glyceraldehyde-3-phosphate glycolaldehyde transferase (EC 2.2.1.1), encoded by MAG_RS00970 or MetaCyc_GC0J_194_MONOMER.
- H(+) + AMP + 5-phosphoribosyl diphosphate <=> ATP + D-ribose 5-phosphate in the intracellular. ATP:D-ribose-5-phosphate diphosphotransferase (EC 2.7.6.1), encoded by MAG_RS00940.
- alpha-D-ribose 1-phosphate(2-) <=> D-ribose 5-phosphate in the intracellular. D-Ribose 1,5-phosphomutase (EC 5.4.2.2, 5.4.2.7), encoded by MAG_RS01465 or MetaCyc_GC0J_294_MONOMER.
- D-ribulose 5-phosphate(2-) <=> D-ribose 5-phosphate in the intracellular. D-ribose-5-phosphate aldose-ketose-isomerase (EC 5.3.1.20, 5.3.1.6), encoded by MAG_RS00580 or MetaCyc_GC0J_118_MONOMER.
- D-xylulose 5-phosphate(2-) <=> D-ribulose 5-phosphate(2-) in the intracellular. D-Ribulose-5-phosphate 3-epimerase (EC 5.1.3.1), encoded by MAG_RS01075 or MetaCyc_GC0J_215_MONOMER.
- D-ribulose 5-phosphate(2-) + formaldehyde <=> D-arabino-hex-3-ulose 6-phosphate(2-) in the intracellular. D-arabino-hex-3-ulose-6-phosphate formaldehyde-lyase (D-ribulose-5-phosphate-forming) (EC 4.1.2.-, 4.1.2.43), encoded by MetaCyc_GC0J_732_MONOMER.
- beta-D-fructofuranose 6-phosphate(2-) <=> D-arabino-hex-3-ulose 6-phosphate(2-) in the intracellular. D-arabino-hex-3-ulose-6-phosphate isomerase (EC 5.3.1.27), no gene assigned.
- D-xylulose 5-phosphate(2-) + D-erythrose 4-phosphate(2-) <=> D-glyceraldehyde 3-phosphate + beta-D-fructofuranose 6-phosphate(2-) in the intracellular. D-Fructose 6-phosphate:D-glyceraldehyde-3-phosphate glycolaldehyde transferase (EC 2.2.1.1), encoded by MAG_RS00970 or MetaCyc_GC0J_194_MONOMER.
- H2O + acetyl phosphate(2-) + D-glyceraldehyde 3-phosphate <=> D-xylulose 5-phosphate(2-) + phosphate in the intracellular. D-Xylulose 5-phosphate D-glyceraldehyde-3-phosphate-lyase (adding phosphate; acetyl-phosphate-forming) (EC 4.1.2.22, 4.1.2.9), encoded by MAG_RS00635 or MetaCyc_GC0J_129_MONOMER.
- H2O + NADP(+) + D-glyceraldehyde 3-phosphate <=> 2 H(+) + 3-phospho-D-glycerate + NADPH in the intracellular. D-glyceraldehyde 3-phosphate:NADP+ oxidoreductase (EC 1.2.1.9), encoded by MetaCyc_GC0J_58_MONOMER.
- D-erythrose 4-phosphate(2-) + beta-D-fructofuranose 6-phosphate(2-) <=> sedoheptulose 7-phosphate(2-) + D-glyceraldehyde 3-phosphate in the intracellular. sedoheptulose-7-phosphate:D-glyceraldehyde-3-phosphate glyceronetransferase (EC 2.2.1.2), no gene assigned.
- beta-D-fructofuranose 6-phosphate(2-) <=> alpha-D-glucose 6-phosphate(2-) in the intracellular. alpha-D-Glucose 6-phosphate ketol-isomerase (EC 5.3.1.9), encoded by MAG_RS01650 or MetaCyc_GC0J_356_MONOMER or MetaCyc_GC0J_357_MONOMER.
- alpha-D-glucose 6-phosphate(2-) <=> beta-D-glucose 6-phosphate(2-) in the intracellular. alpha-D-Glucose 6-phosphate ketol-isomerase (EC 5.1.3.15, 5.3.1.9), encoded by MAG_RS01650.
- H(+) + 6-O-phosphono-D-glucono-1,5-lactone + NADPH <=> NADP(+) + beta-D-glucose 6-phosphate(2-) in the intracellular. D-glucose-6-phosphate:NADP+ 1-oxidoreductase (EC 1.1.1.49), no gene assigned.
- H(+) + D-fructofuranose 1,6-bisphosphate(4-) + ADP <=> ATP + beta-D-fructofuranose 6-phosphate(2-) in the intracellular. ATP:D-fructose-6-phosphate 1-phosphotransferase (EC 2.7.1.11), no gene assigned.
- H2O + 6-O-phosphono-D-glucono-1,5-lactone <=> H(+) + 6-phosphonatooxy-D-gluconate in the intracellular. 6-Phospho-D-glucono-1,5-lactone lactonohydrolase (EC 3.1.1.31), no gene assigned.